AGORA2 Helicobacter pylori GAMchJs106B: Reactions with no subsystem
Organism: Helicobacter pylori GAMchJs106B
1 reaction.

1. bio1
   0.0030965 10-Formyltetrahydrofolate + 0.0030965 2-Demethylmenaquinone 8 + 0.0030965 5-Methyltetrahydrofolate + 0.0030965 acyl carrier protein + 0.025011 Peptidoglycan polymer (n subunits) + 0.0030965 Adenosylcobalamin + 0.42793 L-alanine + 0.0030965 S-Adenosyl-L-methionine + 0.2467 L-arginine + 0.20083 L-asparagine + 0.20083 L-aspartate + 40.1102 ATP + 0.0030965 calcium(2+) + 0.0030965 Chloride + 0.010648 cardiolipin (tetraoctadecanoyl, n-C18:0) + 0.010648 cardiolipin (14-methyl-hexadecanoyl, anteiso-C17) + 0.010648 cardiolipin (15-methyl-hexadecanoyl, iso-C17) + 0.0030965 CoA + 0.0030965 Co2+ + 0.025011 core oligosaccharide lipid A + 0.084104 CTP + 0.0030965 Cu2+ + 0.076147 L-cysteine + 0.019387 dATP + 0.012658 dCTP + 0.012658 dGTP + DNA replication + 0.02504 dTDP-L-rhamnose + 0.019387 dTTP + 0.0030965 FAD + 0.0030965 Fe2+ + 0.0030965 Fe3+ + 0.21909 L-glutamine + 0.21909 L-glutamate + 0.50987 Glycine + 0.0030965 Reduced glutathione + 0.13541 GTP + 35.5403 H2O + 0.079264 L-histidine + 0.2418 L-isoleucine + 0.0030965 potassium + 0.02504 KDO(2)-lipid IV(A) with laurate + 0.37539 L-leucine + 0.28544 L-lysine + 0.1278 L-methionine + 0.0030965 magnesium + 0.0030965 Mn2+ + 0.0030965 Menaquinone 8 + 0.0030965 NAD+ + 0.0030965 NADP+ + 0.010648 phosphatidylethanolamine (dioctadecanoyl, n-C18:0) + 0.010648 Phosphatidylethanolamine (14-methyl-hexadecanoyl, anteiso-C17) + 0.010648 Phosphatidylethanolamine (15-methyl-hexadecanoyl, iso-C17) + 0.010648 Phosphatidylglycerol (dioctadecanoyl, n-C18:0) + 0.010648 Phosphatidylglycerol (14-methyl-hexadecanoyl, anteiso-C17) + 0.010648 Phosphatidylglycerol (15-methyl-hexadecanoyl, iso-C17) + 0.15452 L-phenylalanine + 0.0030965 Protoheme + 0.18435 L-proline + Protein biosynthesis + 0.0030965 Putrescine + 0.0030965 Pyridoxal 5-phosphate + 0.0030965 Ubiquinone-8 + 0.0030965 Riboflavin + RNA transcription + 0.17946 L-serine + 0.0030965 Siroheme + 0.0030965 sulfate + 0.0030965 Spermidine + 0.0030965 5,6,7,8-Tetrahydrofolate + 0.0030965 Thiamine diphosphate + 0.21107 L-threonine + 0.047202 L-tryptophan + 0.12068 L-tyrosine + 0.025011 Undecaprenyl diphosphate + 0.090832 UTP + 0.35223 L-valine + 0.0030965 Zinc -> 0.025011 Peptidoglycan polymer (n-1 subunits) + 40 ADP + 0.0030965 apoprotein + Produced biomass + 0.0030965 Cobinamide + 0.0030965 5,6-Dimethylbenzimidazole + 40 H+ + 39.9969 phosphate + 0.48461 Diphosphate  (cytoplasm)